Pathway: Ubiquinone and other terpenoid-quinone biosynthesis - Vibrio sp. D3
KEGG pathway vii00130
Organism: Vibrio sp. D3 (Prokaryotes > Bacteria > other Gammaproteobacteria > Vibrio)
Genes are placed on KEGG's reference pathway by orthology. The organism may not use every step.
Only part of this genome's gene assignments is listed here.
Class: Metabolism > Metabolism of cofactors and vitamins

Reactions:
* Isochorismate => 2-Succinyl-5-enolpyruvyl-6-hydroxy-3-cyclohexene-1-carboxylate. Isochorismate + 2-Oxoglutarate <=> 2-Succinyl-5-enolpyruvyl-6-hydroxy-3-cyclohexene-1-carboxylate + CO2 (R08165, EC 2.2.1.9). Catalysed by 2-succinyl-5-enolpyruvyl-6-hydroxy-3-cyclohexene-1-carboxylate synthase: menD (ACHFJ9_12735).
* (1R,6R)-6-Hydroxy-2-succinylcyclohexa-2,4-diene-1-carboxylate => 2-Succinylbenzoate. 2-Succinylbenzoate + H2O <=> (1R,6R)-6-Hydroxy-2-succinylcyclohexa-2,4-diene-1-carboxylate (R04031, EC 4.2.1.113). Catalysed by o-succinylbenzoate synthase: menC (ACHFJ9_12750).
* 2-Succinylbenzoate => 2-Succinylbenzoyl-CoA. ATP + 2-Succinylbenzoate + CoA <=> AMP + Diphosphate + 2-Succinylbenzoyl-CoA (R04030, EC 6.2.1.26). Catalysed by o-succinylbenzoate---CoA ligase: menE (ACHFJ9_12755).
* 2-Succinylbenzoyl-CoA <=> 1,4-Dihydroxy-2-naphthoyl-CoA. 2-Succinylbenzoyl-CoA <=> 1,4-Dihydroxy-2-naphthoyl-CoA + H2O (R07263, EC 4.1.3.36). Catalysed by naphthoate synthase: menB (ACHFJ9_12745).
* 4-Hydroxybenzoate + all-trans-Polyprenyl diphosphate => 4-Hydroxy-3-polyprenylbenzoate. all-trans-Polyprenyl diphosphate + 4-Hydroxybenzoate <=> 4-Hydroxy-3-polyprenylbenzoate + Diphosphate (R05000, EC 2.5.1.39). Catalysed by 4-hydroxybenzoate polyprenyltransferase: ubiA (ACHFJ9_22420).
* 2-Polyprenyl-6-hydroxyphenol => 2-Polyprenyl-6-methoxyphenol. 2-Polyprenyl-6-hydroxyphenol + S-Adenosyl-L-methionine <=> 2-Polyprenyl-6-methoxyphenol + S-Adenosyl-L-homocysteine (R08769, EC 2.1.1.222). Catalysed by 2-polyprenyl-6-hydroxyphenyl methylase / 3-demethylubiquinone-9 3-methyltransferase: ubiG (ACHFJ9_17180).
* 2-Polyprenyl-6-methoxyphenol => 2-Methoxy-6-all-trans-polyprenyl-1,4-benzoquinol. 2-Polyprenyl-6-methoxyphenol + Oxygen <=> 2-Methoxy-6-all-trans-polyprenyl-1,4-benzoquinol + H2O (R12658, EC 1.14.13.-). Catalysed by 2-octaprenyl-6-methoxyphenol hydroxylase: ubiH (ACHFJ9_20365).
* 3-Demethylubiquinol => Ubiquinol. S-Adenosyl-L-methionine + 3-Demethylubiquinol <=> S-Adenosyl-L-homocysteine + Ubiquinol (R12657, EC 2.1.1.64). Catalysed by 2-polyprenyl-6-hydroxyphenyl methylase / 3-demethylubiquinone-9 3-methyltransferase: ubiG.
* 2-Polyprenyl-6-methoxyphenol + Oxygen <=> 2-Polyprenyl-6-methoxy-1,4-benzoquinone + H2O (R08773, EC 1.14.13.-). Catalysed by 2-octaprenyl-6-methoxyphenol hydroxylase: ubiH.

Modules complete in this genome:
* Menaquinone biosynthesis, chorismate (+ polyprenyl-PP) => menaquinol (M00116)
* Ubiquinone biosynthesis, prokaryotes, chorismate (+ polyprenyl-PP) => ubiquinol (M00117)
